One subsystem of output_orthofinder_from_HS (PaulineGHG/aucomana), a genome-scale metabolic model of an organism or community that the file does not name: 3 reactions and 4 genes.

1. chorismate mutase/prephenate dehydratase
   chorismate <-> prephenate  (cytosol)
   Genes: (LF82_1636) or (LF82_2338)

2. chorismate mutase/prephenate dehydrogenase
   prephenate + NAD+ -> 3-(4-hydroxyphenyl)pyruvate + CO2 + NADH  (cytosol)
   Genes: LF82_2338

3. aromatic-amino-acid transaminase
   L-tyrosine + 2-oxoglutarate <-> 3-(4-hydroxyphenyl)pyruvate + L-glutamate  (cytosol)
   Genes: (LF82_2339) or (LF82_0174)

Genes: LF82_1636, LF82_2338, LF82_2339, LF82_0174

Subsystem: L-tyrosine biosynthesis I